EMBL GEMs Acidobacterium capsulatum ATCC 51196, a genome-scale metabolic model of Acidobacterium capsulatum ATCC 51196: subsystems with one or two reactions
The model file names no subsystems; reactions are grouped by the subsystem or pathway that their identifiers have in BiGG, VMH, KEGG or MetaCyc, so a group may be only a fragment of its pathway.

Benzoate degradation
1. 3-oxoadipyl-CoA thiolase, EC 2.3.1.174
   CoA + 3-Oxoadipyl-CoA -> Acetyl-CoA + Succinyl-CoA  (cytosol)
   Genes: WP_041839508.1

Pentose and glucuronate interconversions
1. Alpha-N-arabinofuranosidase
   2 H2O + Alpha-L-Arabinan (3 subunits) -> 3 L-Arabinose  (extracellular space)
   Genes: WP_012680426.1

Fatty Acid Degradation
1. Acyl-CoA dehydrogenase (butanoyl-CoA), EC 1.3.99.2
   Crotonoyl-CoA + H+ + NADH -> Butanoyl-CoA + NAD+  (cytosol)
   Genes: WP_015896184.1 or WP_015897879.1
2. Acyl-CoA dehydrogenase (hexanoyl-CoA), EC 1.3.1.44
   H+ + Trans-Hex-2-enoyl-CoA + NADH -> Hexanoyl-CoA (n-C6:0CoA) + NAD+  (cytosol)
   Genes: WP_015896184.1

Propanoate metabolism
1. Acetyl-CoA synthase (propionate), EC 6.2.1.17
   ATP + CoA + Propionate (n-C3:0) -> AMP + Propanoyl-CoA + Diphosphate  (cytosol)
2. Propionyl-CoA carboxylase, EC 6.4.1.3
   ATP + Bicarbonate + Propanoyl-CoA -> ADP + H+ + (S)-Methylmalonyl-CoA + Phosphate  (cytosol)
   Genes: WP_015896788.1 and WP_015897232.1

Nucleotides
1. Adenylate kinase (d form)
   DAMP + DATP <-> 2 DADP  (cytosol)
   Genes: WP_015896563.1
2. Sulfate adenylyltransferase, EC 2.7.7.4
   ATP + H+ + Sulfate -> Adenosine 5'-phosphosulfate + Diphosphate  (cytosol)
   Genes: WP_015896924.1 and WP_015896925.1

Thiamine metabolism
1. 4 amino 5 hydroxymethyl 2 methylpyrimidine synthetase
   5-amino-1-(5-phospho-D-ribosyl)imidazole + 2 H+ -> 4-Amino-5-hydroxymethyl-2-methylpyrimidine + Glycolaldehyde + Phosphate  (cytosol)
   Genes: WP_015897824.1
2. Thiaminase, EC 3.5.99.2
   H2O + Thiamin -> 4-Amino-5-hydroxymethyl-2-methylpyrimidine + 4-Methyl-5-(2-hydroxyethyl)-thiazole + H+  (cytosol)

Coenzymes and prosthetic groups
1. 4 amino 5 hydroxymethyl 2 methylpyrimidine synthetase
   5-amino-1-(5-phospho-D-ribosyl)imidazole + H2O -> 4-Amino-5-hydroxymethyl-2-methylpyrimidine + Glycolaldehyde + 0.5 O2 + Phosphate  (cytosol)
   Genes: WP_015897824.1

Purine metabolism (De novo)
1. Phosphoribosylaminoimidazole carboxylase  ATP dependent
   5-amino-1-(5-phospho-D-ribosyl)imidazole + ATP + CO2 + H2O -> 5-amino-1-(5-phospho-D-ribosyl)imidazole-4-carboxylate + ADP + 2 H+ + Phosphate  (cytosol)
   Genes: WP_015897444.1 and WP_015897445.1

IMP Biosynthesis
1. Phosphoribosylaminoimidazole carboxylase, EC 4.1.1.21
   5-amino-1-(5-phospho-D-ribosyl)imidazole + CO2 <-> 5-amino-1-(5-phospho-D-ribosyl)imidazole-4-carboxylate + H+  (cytosol)

Glycerolipid metabolism
1. Alcohol dehydrogenase  glycerol  NADP, EC 1.1.1.72
   D-Glyceraldehyde + H+ + NADPH -> Glycerol + NADP+  (cytosol)
   Genes: WP_012680720.1 or WP_015897685.1
2. D-Glyceraldehyde dehydrogenase, EC 1.2.1.3
   D-Glyceraldehyde + H2O + NAD+ -> (R)-Glycerate + 2 H+ + NADH  (cytosol)
   Genes: WP_015898511.1

Redox Metabolism
1. Peroxidase (multiple substrates), EC 1.11.1.7
   Hydrogen peroxide + Methanol -> Formaldehyde + 2 H2O  (cytosol)
   Genes: WP_012680615.1
2. Aldehyde dehydrogenase  formaldehyde  NAD, EC 1.2.1.46
   Formaldehyde + H2O + NAD+ -> Formate + 2 H+ + NADH  (cytosol)
   Genes: WP_012680605.1 or WP_015898511.1

Sulfur metabolism
1. FMNH2 dependent monooxygenase
   Reduced FMN + O2 + Taurine -> Aminoacetaldehyde + FMN + H+ + H2O + Sulfite  (cytosol)
   Genes: WP_015897164.1
2. Aminoacetaldehyde oxidation
   Aminoacetaldehyde + H2O + NAD+ -> Glycine + 2 H+ + NADH  (cytosol)

Glycine, serine and threonine metabolism
1. Betaine-aldehyde dehydrogenase, EC 1.2.1.8
   Betaine aldehyde + H2O + NAD+ -> Glycine betaine + 2 H+ + NADH  (cytosol)
   Genes: WP_015897796.1
2. Glycine-cleavage complex, EC 1.4.4.2
   Glycine + H+ + Lipoylprotein -> CO2 + S Aminomethyldihydrolipoylprotein  (cytosol)
   Genes: WP_015897199.1 and WP_041839475.1

Alternate Carbon and Nitrogen source, Amines and Polyamines Metabolism
1. Betaine-aldehyde dehydrogenase, EC 1.2.1.8
   Betaine aldehyde + H2O + NADP+ -> Glycine betaine + 2 H+ + NADPH  (cytosol)
   Genes: WP_015897796.1

Starch and sucrose metabolism
1. Beta-glucosidase, EC 3.2.1.74
   H2O + Cellobiose -> 2 D-Glucose  (cytosol)
   Genes: WP_015897207.1 or WP_015897500.1
2. Alpha glucosidase, EC 3.2.1.20
   H2O + Maltose -> 2 D-Glucose  (cytosol)
   Genes: WP_015896220.1 or WP_015897590.1 or WP_083770600.1

Other Amino Acid Metabolism
1. Choline dehydrogenase, EC 1.1.1.1
   Choline + NAD+ -> Betaine aldehyde + H+ + NADH  (cytosol)
2. D amino acid oxidase, EC 1.4.3.3
   D-Alanine + H2O + O2 -> Hydrogen peroxide + Ammonium + Pyruvate  (cytosol)
   Genes: WP_015898308.1

Membrane bioenergetics
1. Menauinol oxidase  72 protons
   4 H+ [cytosol] + 0.5 O2 [cytosol] + Menaquinol 7 [cytosol] -> H2O [cytosol] + 4 H+ [extracellular space] + Menaquinone 7 [cytosol]
2. NADH dehydrogenase  Menaquinone 7  no proton
   H+ + NADH + Menaquinone 7 -> NAD+ + Menaquinol 7  (cytosol)
   Genes: WP_015896457.1 or WP_015897551.1

Purine metabolism
1. Deoxyguanosine kinase, EC 2.7.1.113, 2.7.1.145, 2.7.1.74
   ATP + Deoxyguanosine -> ADP + DGMP + H+  (cytosol)
   Genes: WP_015897346.1
2. Gnnuc, EC 3.2.2.8
   Guanosine + H2O -> Guanine + D-Ribose  (cytosol)
   Genes: WP_015897718.1

Lysine biosynthesis
1. Dihydrodipicolinate reductase (NADH) reversible, EC 1.3.1.26
   2,3-Dihydrodipicolinate + H+ + NADH <-> NAD+ + 2,3,4,5-Tetrahydrodipicolinate  (cytosol)
   Genes: WP_015896598.1

Riboflavin metabolism
1. GTP cyclohydrolase II
   GTP + 3 H2O -> Formate + 2 H+ + Diphosphate + 2 5 Diamino 6 hydroxy 4 5 phosphoribosylamino pyrimidine  (cytosol)
   Genes: WP_015895933.1
2. Diaminohydroxyphosphoribosylaminopyrimidine deaminase
   H+ + H2O + 2 5 Diamino 6 hydroxy 4 5 phosphoribosylamino pyrimidine -> 5-Amino-6-(5'-phosphoribosylamino)uracil + Ammonium  (cytosol)
   Genes: WP_015898443.1

Cellulose Metabolism
1. Endoglucanase (beta-1,4 glc) (extracellular)
   124 H2O + Celluose (n=500 repeating units, beta-1,4 glc) -> 125 Cellulose (n=4 repeating units)  (extracellular space)
   Genes: WP_015896496.1

Fatty acid activation
1. Fatty acid  CoA ligase  hexadecanoate, EC 6.2.1.3
   ATP + CoA + Hexadecanoate (n-C16:0) -> AMP + Palmitoyl-CoA (n-C16:0CoA) + Diphosphate  (cytosol)
   Genes: WP_015895988.1

Fatty acid synthesis
1. Fatty acid biosynthesis (n-C20:0)
   3 H+ + Malonyl-[acyl-carrier protein] + 2 NADPH + Octadecanoyl-ACP (n-C18:0ACP) -> Acyl carrier protein + CO2 + H2O + 2 NADP+ + Eicosanoyl-ACP (n-C20:0)  (cytosol)

Energy Metabolism
1. Quinon:iron(III) oxidoreductase
   2 Fe3+ [extracellular space] + Ubiquinol [cytosol] -> 2 Fe2+ [extracellular space] + 2 H+ [extracellular space] + Ubiquinone [cytosol]
2. NADH dehydrogenase
   3 H+ [cytosol] + NADH [cytosol] + Ubiquinone [cytosol] -> NAD+ [cytosol] + 2 H+ [extracellular space] + Ubiquinol [cytosol]
   Genes: WP_012680692.1

Galactose metabolism
1. Galactose 1 phosphate uridylyltransferase, EC 2.7.7.64
   Alpha-D-Galactose 1-phosphate + H+ + UTP <-> Diphosphate + UDPgalactose  (cytosol)
   Genes: WP_012680474.1
2. Raffinose galactohydrolase, EC 3.2.1.22
   H2O + Raffinose -> D-Galactose + Sucrose  (cytosol)
   Genes: WP_012680476.1

One carbon pool by folate
1. Glycine cleavage complex, EC 2.1.2.10
   5,6,7,8-Tetrahydrofolate + S Aminomethyldihydrolipoylprotein -> 5,10-Methylenetetrahydrofolate + Ammonium + Dihydrolipolprotein  (cytosol)
   Genes: WP_015897197.1 or (WP_015897197.1 and WP_015897198.1)

Citrate cycle (TCA cycle)
1. Isocitrate dehydrogenase (NAD), EC 1.1.1.41
   Isocitrate + NAD+ <-> 2-Oxoglutarate + CO2 + NADH  (cytosol)
   Genes: WP_015896595.1

Laminarine Metabolism
1. Laminaribiase
   H2O + Laminaribiose -> 2 D-Glucose  (cytosol)
   Genes: WP_015897207.1 or WP_015897500.1
2. Laminarinase (extracellular)
   14 H2O + Laminarin (n=30 repeat units, beta -1,3 glc) -> 15 Laminaribiose  (extracellular space)
   Genes: WP_041840448.1

Polyprenyl Metabolism
1. 2C-methyl-D-erythritol 2,4 cyclodiphosphate dehydratase
   2-C-methyl-D-erythritol 2,4-cyclodiphosphate + H+ -> 1-hydroxy-2-methyl-2-(E)-butenyl 4-diphosphate + H2O  (cytosol)
   Genes: WP_041839618.1

Terpenoid backbone biosynthesis
1. 2C-methyl-D-erythritol 2,4 cyclodiphosphate dehydratase
   2-C-methyl-D-erythritol 2,4-cyclodiphosphate + NADPH -> 1-hydroxy-2-methyl-2-(E)-butenyl 4-diphosphate + H2O + NADP+  (cytosol)
   Genes: WP_041839618.1

Inositol phosphate metabolism
1. Myo Inositol 1 phosphate synthase, EC 5.5.1.4
   D-Glucose 6-phosphate -> 1D-myo-Inositol 1-phosphate  (cytosol)
   Genes: WP_015895878.1

1 2 Propanediol Catabolism
1. Methylmalonate-semialdehyde dehydrogenase (propanol), EC 1.2.1.87
   CoA + NAD+ + Propanal <-> H+ + NADH + Propanoyl-CoA  (cytosol)

Sugar Metabolism
1. MOTS
   Maltoheptaose -> Maltooligosyltrehalose  (cytosol)
2. MOTH
   H2O + Maltooligosyltrehalose -> Maltopentaose + Trehalose  (cytosol)
   Genes: WP_015897783.1

Other
1. Ammomnium proton dissociation
   H+ + Ammonia <-> Ammonium  (cytosol)
   Genes: none (spontaneous)

Biomass and maintenance functions
1. Nucleoside-triphosphatase (ATP), EC 3.6.4.9
   ATP + H2O -> ADP + H+ + Phosphate  (cytosol)
   Genes: WP_015895965.1 or WP_015897140.1 or WP_015897622.1
2. ATP maintenance requirement, EC 3.6.1.15, 3.6.1.3, 3.6.1.5
   ATP + H2O -> ADP + H+ + Phosphate  (cytosol)
   Genes: none (spontaneous)

Nitrite metabolism
1. NTRARz
   Nitrate + Reduced thioredoxin -> H2O + Nitrite + Oxidized thioredoxin  (cytosol)
   Genes: WP_015898091.1

Folate biosynthesis
1. PABB, EC 2.6.1.85
   Chorismate + Ammonium -> 4-amino-4-deoxychorismate + H2O  (cytosol)

Aromatic Acid Breakdown
1. Phenylacetic acid transport via outer membrane porin
   Phenylacetic acid [extracellular space] <-> Phenylacetic acid [periplasm]
   Genes: WP_012680890.1

Gluconeogenesis
1. Pyruvate dehydrogenase (lipoamide), EC 1.2.4.1
   H+ + Pyruvate + Lipoamide -> CO2 + S-Acetyldihydrolipoamide  (cytosol)
   Genes: WP_012680756.1 or WP_015897914.1
2. Pyruvate dehydrogenase (dihydrolipoamide) reversible, EC 2.3.1.12
   CoA + S-Acetyldihydrolipoamide <-> Acetyl-CoA + Dihydrolipoamide  (cytosol)

Respiration
1. Polyphosphate kinase
   ATP + Diphosphate -> ADP + Inorganic triphosphate  (cytosol)
   Genes: WP_015898478.1

ATP-driven transport
1. Raffinose transport via ABC system (import)
   ATP [cytosol] + H2O [cytosol] + Raffinose [extracellular space] -> ADP [cytosol] + H+ [cytosol] + Phosphate [cytosol] + Raffinose [cytosol]

Raffinose Metabolism
1. Raffinose hydrolyzing enzyme, EC 3.2.1.26
   H2O + Raffinose -> D-Fructose + Melibiose  (cytosol)
   Genes: WP_012680435.1

Alternate Carbon source
1. Raffinose hydrolase, EC 3.2.1.26
   H2O + Raffinose -> D-Fructose + Melibiose  (periplasm)
   Genes: WP_012680435.1

Secondary transporters
1. D sorbitol transport in via proton symport
   H+ [extracellular space] + D-Sorbitol [extracellular space] -> H+ [cytosol] + D-Sorbitol [cytosol]

Glycogen and sucrose metabolism
1. Sucrose phosphate synthase, EC 2.4.1.14
   D-Fructose 6-phosphate + UDPglucose -> H+ + Sucrose 6-phosphate + UDP  (cytosol)
   Genes: WP_015895923.1

Alanine, aspartate and glutamate metabolism
1. Serine-pyruvate aminotransferase, EC 2.6.1.51
   Pyruvate + L-Serine <-> L-Alanine + Hydroxypyruvate  (cytosol)
   Genes: WP_015897477.1

Cofactor and Prosthetic Group Metabolism
1. Hydrogen peroxide reductase (thioredoxin), EC 1.11.1.16
   Hydrogen peroxide + Reduced thioredoxin -> 2 H2O + Oxidized thioredoxin  (cytosol)
   Genes: (WP_012680632.1 and WP_015897378.1) or (WP_012680632.1 and WP_015897705.1) or (WP_015897378.1 and WP_083770559.1) or (WP_015898091.1 and WP_083770559.1)

Tryptophan metabolism
1. Tryptophan transaminase, EC 2.6.1.27
   2-Oxoglutarate + L-Tryptophan <-> L-Glutamate + Indolepyruvate  (cytosol)
   Genes: WP_015897424.1 or WP_052294857.1